Model Exported from COBRA Toolbox (emilpaulitz/PCM): Valine, leucine and isoleucine biosynthesis
Organism: an organism or community that the file does not name
20 reactions and 15 genes.

- L-Threonine => Ammonia + 2-Oxobutanoate in the chloroplast. L-threonine ammonia-lyase (2-oxobutanoate-forming) (EC 4.3.1.19), encoded by ATBay_0_3G18890.
- Pyruvate + 2 H+, proton + 2-Oxobutanoate => CO2, carbon dioxide + (S)-2-Aceto-2-hydroxybutanoate in the chloroplast. pyruvate:2-oxobutanoate acetaldehydetransferase (decarboxylating) (EC 2.2.1.6), encoded by ATBay_0_3G44550.
- (S)-2-Aceto-2-hydroxybutanoate <=> (R)-3-Hydroxy-3-methyl-2-oxopentanoate in the chloroplast. (S)-2-Aceto-2-hydroxybutanoate:NADP+ oxidoreductase (isomerizing) (EC 1.1.1.86), encoded by ATBay_0_3G54170.
- NADP+ + (R)-2,3-Dihydroxy-3-methylpentanoate <=> NADPH + H+, proton + (R)-3-Hydroxy-3-methyl-2-oxopentanoate in the chloroplast. (R)-2,3-Dihydroxy-3-methylpentanoate:NADP+ oxidoreductase (isomerizing) (EC 1.1.1.86), encoded by ATBay_0_3G54170.
- alpha-Ketoglutarate, 2-Oxoglutarate + H+, proton + L-Isoleucine <=> Glutamate + (S)-3-Methyl-2-oxopentanoic acid in the chloroplast. L-Isoleucine:2-oxoglutarate aminotransferase (EC 2.6.1.42), encoded by ATBay_0_3G45600.
- alpha-Ketoglutarate, 2-Oxoglutarate + L-Leucine <=> Glutamate + 4-Methyl-2-oxopentanoate in the chloroplast. L-Leucine:2-oxoglutarate aminotransferase (EC 2.6.1.42), encoded by ATBay_0_3G45600.
- alpha-Ketoglutarate, 2-Oxoglutarate + L-Valine <=> Glutamate + 3-Methyl-2-oxobutanoate in the chloroplast. L-Valine:2-oxoglutarate aminotransferase (EC 2.6.1.42), encoded by ATBay_0_3G45600.
- H2O, water + [FA0705] CoA 2:0 [Acetyl coenzyme A] + 3-Methyl-2-oxobutanoate => CoA + H+, proton + alpha-Isopropylmalate in the chloroplast. acetyl-CoA:3-methyl-2-oxobutanoate C-acetyltransferase (thioester-hydrolysing, carboxymethyl-forming); (EC 2.3.3.13), encoded by ATBay_0_1G27320 or ATBay_0_1G66690 or ATBay_0_5G29720 or ATBay_0_5G29730.
- 2 H+, proton + alpha-Isopropylmalate <=> H2O, water + 2-Isopropylmaleate in the chloroplast. 2-Isopropylmalate hydro-lyase (EC 4.2.1.33), encoded by ATBay_0_2G42440 and ATBay_0_4G20380.
- 2 H+, proton + (2R,3S)-3-Isopropylmalate <=> H2O, water + 2-Isopropylmaleate in the chloroplast. 3-Isopropylmalate hydro-lyase (EC 4.2.1.33), encoded by ATBay_0_2G42440 and ATBay_0_4G20380.
- (R)-2,3-dihydroxy-3-methylbutanoate <=> H2O, water + 3-Methyl-2-oxobutanoate in the chloroplast. (R)-2,3-Dihydroxy-3-methylbutanoate hydro-lyase (EC 4.2.1.9), encoded by ATBay_0_3G33210.
- H2O, water + 2-Methylmaleate => D-erythro-3-Methylmalate in the chloroplast. 2-methylmaleate hydratase; (EC 4.2.1.35), no gene assigned. Evidence and GPR from Uniprot or BRENDA
- NADH + CO2, carbon dioxide + 2 H+, proton + 2-Oxobutanoate <=> NAD+ + D-erythro-3-Methylmalate in the chloroplast. (2R,3S)-3-methylmalate:NAD+ oxidoreductase (EC 1.1.1.85), encoded by At1g31180 or At1g80560 or At5g14200.
- H2O, water + Pyruvate + [FA0705] CoA 2:0 [Acetyl coenzyme A] + H+, proton => CoA + (R)-2-Methylmalate in the chloroplast. rxn05109 (EC 2.3.3.21), no gene assigned. Evidence and GPR from Uniprot or BRENDA
- (R)-2-Methylmalate => H2O, water + 2-Methylmaleate in the chloroplast. (R)-2-methylmalate hydro-lyase (2-methylmaleate-forming) (EC 4.2.1.35), no gene assigned. Evidence and GPR from Uniprot or BRENDA
- NAD+ + H+, proton + (2R,3S)-3-Isopropylmalate => NADH + (2S)-2-Isopropyl-3-oxosuccinate in the chloroplast. (2R,3S)-3-isopropylmalate:NAD+ oxidoreductase (EC 1.1.1.85), encoded by ATBay_0_1G72860.
- (2S)-2-Isopropyl-3-oxosuccinate => CO2, carbon dioxide + H+, proton + 4-Methyl-2-oxopentanoate in the chloroplast. 2-Oxo-4-methyl-3-carboxypentanoate decarboxylation (EC 1.1.1.85), encoded by ATBay_0_1G72860.
- NADP+ + (R)-2,3-dihydroxy-3-methylbutanoate <=> NADPH + H+, proton + 3-Hydroxy-3-methyl-2-oxobutanoic acid in the chloroplast. (R)-2,3-Dihydroxy-3-methylbutanoate:NADP+ oxidoreductase (isomerizing) (EC 1.1.1.86), encoded by ATBay_0_3G54170.
- Pyruvate + ThPP, Thiamine pyrophosphate + H+, proton => CO2, carbon dioxide + 2-(alpha-Hydroxyethyl)thiamine diphosphate in the chloroplast. AL synthase (EC 2.2.1.6, 1.2.4.1), encoded by ATBay_0_3G44550.
- (R)-2,3-Dihydroxy-3-methylpentanoate => H2O, water + (S)-3-Methyl-2-oxopentanoic acid in the chloroplast. (R)-2,3-Dihydroxy-3-methylpentanoate hydro-lyase (EC 4.2.1.9), encoded by ATBay_0_3G33210.

Genes: ATBay_0_3G18890, ATBay_0_3G45600, ATBay_0_1G27320, ATBay_0_1G66690, ATBay_0_5G29720, ATBay_0_5G29730, ATBay_0_1G72860, ATBay_0_2G42440, ATBay_0_4G20380, ATBay_0_3G54170, ATBay_0_3G33210, ATBay_0_3G44550, At1g31180, At1g80560, At5g14200